Path2Models BMID000000140644: Phosphonate and phosphinate metabolism
Organism: Alcanivorax borkumensis (strain SK2 / ATCC 700651 / DSM 11573)
2 reactions and 5 genes.
The model assigns no subsystems; reactions are grouped by the KEGG pathway of their KEGG reaction, so a group may be only a fragment of its pathway. Arrows are two-way because the pipeline did not curate directions.

- H2O + hydrogen phosphonatoacetate(2-) <=> H(+) + acetate + phosphate in the intracellular. Phosphonoacetate phosphonohydrolase (EC 3.11.1.2), encoded by ABO_2381.
- (2-aminoethyl)phosphonic acid zwitterion <=> 1-hydroxy-2-aminoethylphosphonic acid in the intracellular. R04249 (EC 1.1.99.-), encoded by ABO_0187 or ABO_0202 or ABO_0886 or ABO_2710.

Genes: ABO_2381, ABO_0187, ABO_0202, ABO_0886, ABO_2710